One subsystem of Burkholderia.gladioli_2_model (LanCong07/maize), a genome-scale metabolic model of Burkholderia gladioli: 30 reactions and 13 genes.
The model file names no subsystems; reactions are grouped by the subsystem or pathway that their identifiers have in BiGG, VMH, KEGG or MetaCyc, so a group may be only a fragment of its pathway.

1. Alcohol dehydrogenase (glycerol), EC 1.1.1.21, 1.1.1.72
   D-Glyceraldehyde + H+ + NADH ⇌ Glycerol + NAD+  (cytosol)
   Genes: bin1_SPAdes_re_assembly_contigs_fa_41

2. Glycerol kinase, EC 2.7.1.30
   ATP + Glycerol → ADP + Glycerol 3-phosphate + H+  (cytosol)
   Genes: bin1_SPAdes_re_assembly_contigs_fa_19

3. Glycerol-3-phosphatase, EC 3.1.3.2, 3.1.3.21
   Glycerol 3-phosphate + H2O → Glycerol + Phosphate  (cytosol)

4. Aldehyde dehydrogenase (phenylacetaldehyde, NAD), EC 1.2.1.39, 1.2.1.5
   H2O + NAD+ + Phenylacetaldehyde ⇌ 2 H+ + NADH + Phenylacetic acid  (cytosol)
   Genes: bin1_SPAdes_re_assembly_contigs_fa_41

5. Phenylacetate-CoA ligase, EC 6.2.1.30
   ATP + CoA + Phenylacetic acid → AMP + Phenylacetyl-CoA + Diphosphate  (cytosol)
   Genes: bin1_SPAdes_re_assembly_contigs_fa_60

6. Phenylacetyl-CoA thioesterase
   H2O + Phenylacetyl-CoA → CoA + H+ + Phenylacetic acid  (cytosol)

7. Aldehyde dehydrogenase (acetaldehyde, NAD), EC 1.2.1.3, 1.2.1.5
   Acetaldehyde + H2O + NAD+ → Acetate + 2 H+ + NADH  (cytosol)
   Genes: bin1_SPAdes_re_assembly_contigs_fa_41

8. Aldehyde dehydrogenase (acetaldehyde, NADP), EC 1.2.1.-, 1.2.1.4, 1.2.1.5
   Acetaldehyde + H2O + NADP+ → Acetate + 2 H+ + NADPH  (cytosol)
   Genes: bin1_SPAdes_re_assembly_contigs_fa_41

9. Aldehyde dehydrogenase (propanal, NADP)
   H2O + NADP+ + Propanal → 2 H+ + NADPH + Propionate (n-C3:0)  (cytosol)
   Genes: bin1_SPAdes_re_assembly_contigs_fa_41

10. Propionate kinase, EC 2.7.2.15
   ADP + Propanoyl phosphate ⇌ ATP + Propionate (n-C3:0)  (cytosol)

11. Altronate hydrolase, EC 4.2.1.7
   D-Altronate → 2-Dehydro-3-deoxy-D-gluconate + H2O  (cytosol)
   Genes: bin1_SPAdes_re_assembly_contigs_fa_23

12. 2-dehydro-3-deoxygluconokinase, EC 2.7.1.178, 2.7.1.45
   2-Dehydro-3-deoxy-D-gluconate + ATP → 2-Dehydro-3-deoxy-D-gluconate 6-phosphate + ADP + H+  (cytosol)

13. Acetyl-CoA:butyrate-CoA transferase, EC 2.8.3.8
   Acetyl-CoA + Butyrate (n-C4:0) → Acetate + Butanoyl-CoA  (cytosol)

14. Galactarate dehydratase, EC 4.2.1.42
   D-Galactarate → 5-Dehydro-4-deoxy-D-glucarate + H2O  (cytosol)
   Genes: bin1_SPAdes_re_assembly_contigs_fa_73

15. Acetyl-CoA:hexanoate-CoA transferase, EC 2.8.3.8
   Acetyl-CoA + Hexanoate (n-C6:0) → Acetate + Hexanoyl-CoA (n-C6:0CoA)  (cytosol)

16. Lactaldehyde dehydrogenase, EC 1.2.1.22
   H2O + L-Lactaldehyde + NAD+ → 2 H+ + L-Lactate + NADH  (cytosol)
   Genes: bin1_SPAdes_re_assembly_contigs_fa_41

17. Lacaldehyde reductase (S-propane-1,2-diol forming), EC 1.1.1.77
   H+ + L-Lactaldehyde + NADH ⇌ (S)-Propane-1,2-diol + NAD+  (cytosol)

18. Mannose-6-phosphate isomerase, EC 5.3.1.8
   D-Mannose 6-phosphate ⇌ D-Fructose 6-phosphate  (cytosol)
   Genes: bin1_SPAdes_re_assembly_contigs_fa_59

19. 2-methylcitrate dehydratase, EC 4.2.1.79
   2-Methylcitrate → Cis-2-Methylaconitate + H2O  (cytosol)

20. 2-methylisocitrate dehydratase, EC 4.2.1.99
   Cis-2-Methylaconitate + H2O ⇌ Methylisocitrate  (cytosol)
   Genes: bin1_SPAdes_re_assembly_contigs_fa_10 or bin1_SPAdes_re_assembly_contigs_fa_11 or bin1_SPAdes_re_assembly_contigs_fa_49

21. Maltooligosyltrehalose synthase (maltotetraose)
   Maltotetraose → Maltosyltrehalose  (cytosol)

22. Maltooligosyltrehalose trehalohydrolase (maltosyltrehalose)
   H2O + Maltosyltrehalose → Maltose + Trehalose  (cytosol)

23. Maltose trehalose isomerase, EC 5.4.99.16
   Trehalose ⇌ Maltose  (cytosol)
   Genes: bin1_SPAdes_re_assembly_contigs_fa_4

24. Phytase (periplasm)
   6 H2O + Myo-Inositol hexakisphosphate → Myo-Inositol + 6 Phosphate  (periplasm)

25. Phosphopentomutase, EC 5.4.2.2, 5.4.2.7
   Alpha-D-Ribose 1-phosphate ⇌ Alpha-D-Ribose 5-phosphate  (cytosol)

26. Phosphate acetyltransferase, EC 2.3.1.222, 2.3.1.8
   Phosphate + Propanoyl-CoA → CoA + Propanoyl phosphate  (cytosol)
   Genes: bin1_SPAdes_re_assembly_contigs_fa_24

27. Tagaturonate reductase, EC 1.1.1.58
   D-Altronate + NAD+ ⇌ H+ + NADH + D-Tagaturonate  (cytosol)

28. Acyl-CoA dehydrogenase (pentanoyl-CoA)
   FAD + Pentanoyl-CoA ⇌ FADH2 + Pent-2-enoyl-CoA  (cytosol)
   Genes: bin1_SPAdes_re_assembly_contigs_fa_81

29. 3-oxoacid CoA-transferase (Succinyl-CoA: 3-methylbutanoate)
   3-Methylbutanoic acid + Succinyl-CoA ⇌ Isovaleryl-CoA + Succinate  (cytosol)

30. Propanoyl-CoA: succinate CoA-transferase, EC 2.8.3.1
   Propanoyl-CoA + Succinate → Propionate (n-C3:0) + Succinyl-CoA  (cytosol)
   Genes: bin1_SPAdes_re_assembly_contigs_fa_62

Genes: bin1_SPAdes_re_assembly_contigs_fa_41, bin1_SPAdes_re_assembly_contigs_fa_23, bin1_SPAdes_re_assembly_contigs_fa_73, bin1_SPAdes_re_assembly_contigs_fa_19, bin1_SPAdes_re_assembly_contigs_fa_59, bin1_SPAdes_re_assembly_contigs_fa_10, bin1_SPAdes_re_assembly_contigs_fa_11, bin1_SPAdes_re_assembly_contigs_fa_49, bin1_SPAdes_re_assembly_contigs_fa_4, bin1_SPAdes_re_assembly_contigs_fa_60, bin1_SPAdes_re_assembly_contigs_fa_62, bin1_SPAdes_re_assembly_contigs_fa_24, bin1_SPAdes_re_assembly_contigs_fa_81

Subsystem: Alternate Carbon Metabolism